Transport, Inner Membrane in Escherichia coli str. K-12 substr. MG1655
Subsystem of m9-EX_glc__D_e:10.0-EX_met__L_e:8.33Context_Model (extrevaro/e-merlin), a genome-scale metabolic model of Escherichia coli str. K-12 substr. MG1655. It holds 103 reactions and 88 genes.
The model file names no subsystems; reactions are grouped by the subsystem or pathway that their identifiers have in BiGG, VMH, KEGG or MetaCyc, so a group may be only a fragment of its pathway.

- ATP C10H12N5O13P3 [cytosol] + H2O [cytosol] + 1,4-alpha-D-glucan [periplasm] => 1,4-alpha-D-glucan [cytosol] + ADP C10H12N5O10P2 [cytosol] + H+ [cytosol] + Phosphate [cytosol]. 1,4-alpha-D-glucan transport via ABC system (periplasm), encoded by malG [b4032] and malF [b4033] and malE [b4034] and malK [b4035].
- 5-Methylthio-D-ribose [cytosol] + H+ [cytosol] => 5-Methylthio-D-ribose [periplasm] + H+ [periplasm]. 5-Methylthio-D-ribose transport via proton symport (periplasm), no gene assigned.
- Acetate [periplasm] + H+ [periplasm] <=> Acetate [cytosol] + H+ [cytosol]. Acetate reversible transport via proton symport (periplasm), no gene assigned.
- Acetate [periplasm] + Sodium [periplasm] => Acetate [cytosol] + Sodium [cytosol]. Na+/Acetate symport (periplasm), encoded by actP [b4067].
- ATP C10H12N5O13P3 [cytosol] + H2O [cytosol] + D-Alanyl-D-alanine [periplasm] => ADP C10H12N5O10P2 [cytosol] + D-Alanyl-D-alanine [cytosol] + H+ [cytosol] + Phosphate [cytosol]. D-alanyl-D-alanine (DalaDala) transport via ABC system (periplasm), encoded by (ddpF [b1483] and ddpD [b1484] and ddpC [b1485] and ddpB [b1486] and ddpA [b1487]) or (dppF [b3540] and dppD [b3541] and dppC [b3542] and dppB [b3543] and dppA [b3544]).
- Adenosine [periplasm] + H+ [periplasm] => Adenosine [cytosol] + H+ [cytosol]. Adenosine transport in via proton symport (periplasm), encoded by nupC [b2393] or nupG [b2964].
- L-Alanine [periplasm] + H+ [periplasm] => L-Alanine [cytosol] + H+ [cytosol]. L-alanine transport in via proton symport (periplasm), encoded by cycA [b4208].
- Allantoin [periplasm] + H+ [periplasm] <=> Allantoin [cytosol] + H+ [cytosol]. Allantoin transport in via proton symport (periplasm), encoded by allW [b0511].
- L-Asparagine [periplasm] + H+ [periplasm] <=> L-Asparagine [cytosol] + H+ [cytosol]. L-asparagine reversible transport via proton symport (periplasm), encoded by ansP [b1453].
- L-Aspartate [periplasm] + 2 H+ [periplasm] => L-Aspartate [cytosol] + 2 H+ [cytosol]. Aspartate transport via proton symport (2 H) (periplasm), encoded by dctA [b3528].
- L-Aspartate [periplasm] + H+ [periplasm] => L-Aspartate [cytosol] + H+ [cytosol]. L-aspartate transport in via proton symport (periplasm), encoded by gltP [b4077].
- ATP C10H12N5O13P3 [cytosol] + H2O [cytosol] + Cob(I)alamin [periplasm] => ADP C10H12N5O10P2 [cytosol] + Cob(I)alamin [cytosol] + H+ [cytosol] + Phosphate [cytosol]. Cob(1)alamin transport via ABC system (periplasm) (EC 3.6.3.33), encoded by btuF [b0158] and btuD [b1709] and btuC [b1711].
- Beta-Alanine [periplasm] + H+ [periplasm] => Beta-Alanine [cytosol] + H+ [cytosol]. Beta-alanine transport in via proton symport (periplasm), encoded by cycA [b4208].
- ATP C10H12N5O13P3 [cytosol] + H2O [cytosol] + Cys Gly C5H10N2O3S [periplasm] => ADP C10H12N5O10P2 [cytosol] + Cys Gly C5H10N2O3S [cytosol] + H+ [cytosol] + Phosphate [cytosol]. L-Cysteinylglycine (Cys-Gly) transport via ABC system (periplasm), encoded by dppF [b3540] and dppD [b3541] and dppC [b3542] and dppB [b3543] and dppA [b3544].
- Choline C5H14NO [periplasm] + H+ [periplasm] => Choline C5H14NO [cytosol] + H+ [cytosol]. Choline transport via proton symport (periplasm), encoded by betT [b0314] or yeaV [b1801].
- CO2 [periplasm] <=> CO2 [cytosol]. CO2 transporter via diffusion (periplasm), spontaneous (no gene).
- Cytidine [periplasm] + H+ [periplasm] => Cytidine [cytosol] + H+ [cytosol]. Cytidine transport in via proton symport (periplasm), encoded by nupC [b2393] or nupG [b2964].
- Deoxyadenosine [periplasm] + H+ [periplasm] => Deoxyadenosine [cytosol] + H+ [cytosol]. Deoxyadenosine transport in via proton symport (periplasm), encoded by nupC [b2393] or nupG [b2964].
- D-Alanine [periplasm] + H+ [periplasm] => D-Alanine [cytosol] + H+ [cytosol]. D-alanine transport in via proton symport (periplasm), encoded by cycA [b4208].
- Deoxycytidine [periplasm] + H+ [periplasm] => Deoxycytidine [cytosol] + H+ [cytosol]. Deoxycytidine transport in via proton symport (periplasm), encoded by nupC [b2393] or nupG [b2964].
- Ornithine [cytosol] + L-Arginine [periplasm] <=> L-Arginine [cytosol] + Ornithine [periplasm]. Arginine/ornithine antiporter (periplasm), encoded by ydgI [b1605].
- H+ [periplasm] + D-Serine [periplasm] => H+ [cytosol] + D-Serine [cytosol]. D-serine transport in via proton symport (periplasm), encoded by cycA [b4208].
- ATP C10H12N5O13P3 [cytosol] + H2O [cytosol] + L-Arginine [periplasm] => ADP C10H12N5O10P2 [cytosol] + L-Arginine [cytosol] + H+ [cytosol] + Phosphate [cytosol]. L-arginine transport via ABC system (periplasm) (EC 3.6.3.21), encoded by (hisP [b2306] and hisM [b2307] and hisQ [b2308] and argT [b2310]) or (artJ [b0860] and artM [b0861] and artQ [b0862] and artI [b0863] and artP [b0864]).
- Deoxyuridine [periplasm] + H+ [periplasm] => Deoxyuridine [cytosol] + H+ [cytosol]. Deoxyuridine transport in via proton symport (periplasm), encoded by nupC [b2393] or nupG [b2964].
- 2 Phosphate [cytosol] + D-Fructose 6-phosphate [periplasm] => D-Fructose 6-phosphate [cytosol] + 2 Phosphate [periplasm]. Fructose-6-phosphate transport via phosphate antiport (periplasm), encoded by uhpT [b3666].
- Formate [cytosol] => Formate [periplasm]. Formate transport via diffusion (cytoplasm to periplasm), encoded by focA [b0904] or focB [b2492].
- H+ [periplasm] + D-Fructuronate [periplasm] <=> D-Fructuronate [cytosol] + H+ [cytosol]. D-fructuronate transport via proton symport, reversible (periplasm), encoded by gntP [b4321].
- 2 H+ [periplasm] + Fumarate [periplasm] => Fumarate [cytosol] + 2 H+ [cytosol]. Fumarate transport via proton symport (2 H) (periplasm), encoded by dctA [b3528].
- 2 Phosphate [cytosol] + D-Glucose 6-phosphate [periplasm] => D-Glucose 6-phosphate [cytosol] + 2 Phosphate [periplasm]. Glucose-6-phosphate transport via phosphate antiport (periplasm), encoded by uhpT [b3666].
- D-Gluconate [periplasm] + H+ [periplasm] <=> D-Gluconate [cytosol] + H+ [cytosol]. D-gluconate transport via proton symport, reversible (periplasm), encoded by gntT [b3415] or idnT [b4265] or gntP [b4321] or gntU [b4476].
- ATP C10H12N5O13P3 [cytosol] + H2O [cytosol] + D-Glucose [periplasm] => ADP C10H12N5O10P2 [cytosol] + D-Glucose [cytosol] + H+ [cytosol] + Phosphate [cytosol]. D-glucose transport via ABC system (periplasm) (EC 3.6.3.17), encoded by mglC [b2148] and mglA [b2149] and mglB [b2150].
- Phosphoenolpyruvate [cytosol] + D-Glucose [periplasm] => D-Glucose 6-phosphate [cytosol] + Pyruvate [cytosol]. D-glucose transport via PEP:Pyr PTS (periplasm), encoded by (ptsG [b1101] and ptsH [b2415] and ptsI [b2416] and crr [b2417]) or (malX [b1621] and ptsH [b2415] and ptsI [b2416] and crr [b2417]) or (manX [b1817] and manY [b1818] and manZ [b1819] and ptsH [b2415] and ptsI [b2416]).
- ATP C10H12N5O13P3 [cytosol] + H2O [cytosol] + D-Galactose [periplasm] => ADP C10H12N5O10P2 [cytosol] + D-Galactose [cytosol] + H+ [cytosol] + Phosphate [cytosol]. D-galactose transport via ABC system (periplasm) (EC 3.6.3.17), encoded by (mglC [b2148] and mglA [b2149] and mglB [b2150]) or (ytfQ [b4227] and ytfT [b4230] and yjfF [b4231] and ytfR [b4485]).
- 2 Phosphate [cytosol] + D-Glucosamine 6-phosphate [periplasm] => D-Glucosamine 6-phosphate [cytosol] + 2 Phosphate [periplasm]. D-Glucosamine 6-phosphate transport via phosphate antiport (periplasm), encoded by uhpT [b3666].
- L-Glutamate [periplasm] + H+ [periplasm] <=> L-Glutamate [cytosol] + H+ [cytosol]. L-glutamate transport via proton symport, reversible (periplasm), encoded by gltP [b4077].
- D-Glyceraldehyde [periplasm] <=> D-Glyceraldehyde [cytosol]. Glyceraldehyde facilitated diffusion (periplasm), encoded by glpF [b3927].
- Glycine betaine [periplasm] + H+ [periplasm] => Glycine betaine [cytosol] + H+ [cytosol]. Glycine betaine transport via proton symport (periplasm), encoded by yeaV [b1801] or proP [b4111].
- H2O [periplasm] <=> H2O [cytosol]. H2O transport via diffusion (periplasm), encoded by aqpZ [b0875] (can also be spontaneous).
- Glycolate C2H3O3 [periplasm] + H+ [periplasm] <=> Glycolate C2H3O3 [cytosol] + H+ [cytosol]. Glycolate transport via proton symport, reversible (periplasm), encoded by glcA [b2975] or lldP [b3603].
- Glycolate C2H3O3 [periplasm] + Sodium [periplasm] => Glycolate C2H3O3 [cytosol] + Sodium [cytosol]. Glycolate transport via sodium symport (periplasm), encoded by actP [b4067].
- Glycerol [cytosol] <=> Glycerol [periplasm]. Glycerol transport via channel (periplasm), encoded by glpF [b3927] (can also be spontaneous).
- Hydrogen sulfide [cytosol] => Hydrogen sulfide [periplasm]. H2s transport (periplasm), spontaneous (no gene).
- Glycine [periplasm] + H+ [periplasm] => Glycine [cytosol] + H+ [cytosol]. Glycine transport in via proton symport (periplasm), encoded by yeaV [b1801] or cycA [b4208].
- ATP C10H12N5O13P3 [cytosol] + H2O [cytosol] + Reduced glutathione [periplasm] => ADP C10H12N5O10P2 [cytosol] + Reduced glutathione [cytosol] + H+ [cytosol] + Phosphate [cytosol]. Reduced glutathione via ABC system (periplasm), encoded by gsiA [b0829] and gsiB [b0830] and gsiC [b0831] and gsiD [b0832].
- ATP C10H12N5O13P3 [cytosol] + H2O [cytosol] + KDO(2)-lipid IV(A) [cytosol] => ADP C10H12N5O10P2 [cytosol] + H+ [cytosol] + Phosphate [cytosol] + KDO(2)-lipid IV(A) [periplasm]. KDO(2)-lipid IV A transport via ABC system (periplasm), encoded by msbA [b0914].
- L-alanine-D-glutamate [periplasm] + H+ [periplasm] => L-alanine-D-glutamate [cytosol] + H+ [cytosol]. L-alanyl-D-glutamate transport in via proton symport (periplasm), encoded by dtpD [b0709] or dtpA [b1634] or dtpB [b3496] or dtpC [b4130].
- L-alanine-L-glutamate [periplasm] + H+ [periplasm] => L-alanine-L-glutamate [cytosol] + H+ [cytosol]. L-alanyl-L-glutamate transport in via proton symport (periplasm), encoded by dtpD [b0709] or dtpA [b1634] or dtpB [b3496] or dtpC [b4130].
- H+ [periplasm] + Indole [periplasm] <=> H+ [cytosol] + Indole [cytosol]. Indole transport via proton symport, reversible (periplasm), encoded by mtr [b3161].
- H+ [periplasm] + Lactose C12H22O11 [periplasm] <=> Lactose C12H22O11 [cytosol] + H+ [cytosol]. Lactose transport via proton symport (periplasm), encoded by lacY [b0343].
- 2 H+ [periplasm] + D-Malate [periplasm] => D-Malate [cytosol] + 2 H+ [cytosol]. D-Malate transport via proton symport (2 H) (periplasm), encoded by dctA [b3528].
- ATP C10H12N5O13P3 [cytosol] + H2O [cytosol] + Maltohexaose [periplasm] => ADP C10H12N5O10P2 [cytosol] + H+ [cytosol] + Maltohexaose [cytosol] + Phosphate [cytosol]. Maltohexaose transport via ABC system (periplasm), encoded by malG [b4032] and malF [b4033] and malE [b4034] and malK [b4035].
- ATP C10H12N5O13P3 [cytosol] + H2O [cytosol] + Maltopentaose [periplasm] => ADP C10H12N5O10P2 [cytosol] + H+ [cytosol] + Maltopentaose [cytosol] + Phosphate [cytosol]. Maltopentaose transport via ABC system (periplasm), encoded by malG [b4032] and malF [b4033] and malE [b4034] and malK [b4035].
- Methanol [periplasm] <=> Methanol [cytosol]. Methanol reversible transport via diffusion (periplasm), spontaneous (no gene).
- ATP C10H12N5O13P3 [cytosol] + H2O [cytosol] + Maltotriose C18H32O16 [periplasm] => ADP C10H12N5O10P2 [cytosol] + H+ [cytosol] + Maltotriose C18H32O16 [cytosol] + Phosphate [cytosol]. Maltotriose transport via ABC system (periplasm) (EC 3.6.3), encoded by malG [b4032] and malF [b4033] and malE [b4034] and malK [b4035].
- ATP C10H12N5O13P3 [cytosol] + H2O [cytosol] + Maltotetraose [periplasm] => ADP C10H12N5O10P2 [cytosol] + H+ [cytosol] + Maltotetraose [cytosol] + Phosphate [cytosol]. Maltotetraose transport via ABC system (periplasm) (EC 3.6.3), encoded by malG [b4032] and malF [b4033] and malE [b4034] and malK [b4035].
- ATP C10H12N5O13P3 [cytosol] + H2O [cytosol] + Maltose C12H22O11 [periplasm] => ADP C10H12N5O10P2 [cytosol] + Maltose C12H22O11 [cytosol] + H+ [cytosol] + Phosphate [cytosol]. Maltose transport via ABC system (periplasm) (EC 3.6.3.19), encoded by malG [b4032] and malF [b4033] and malE [b4034] and malK [b4035].
- 2 H+ [periplasm] + L-Malate [periplasm] => L-Malate [cytosol] + 2 H+ [cytosol]. Malate transport via proton symport (2 H) (periplasm), encoded by dctA [b3528].
- 2 Phosphate [cytosol] + D-Mannose 6-phosphate [periplasm] => D-Mannose 6-phosphate [cytosol] + 2 Phosphate [periplasm]. Mannose-6-phosphate transport via phosphate antiport (periplasm), encoded by uhpT [b3666].
- ATP C10H12N5O13P3 [cytosol] + H2O [cytosol] + L-Methionine [periplasm] => ADP C10H12N5O10P2 [cytosol] + H+ [cytosol] + L-Methionine [cytosol] + Phosphate [cytosol]. L-methionine transport via ABC system (periplasm), encoded by metQ [b0197] and metI [b0198] and metN [b0199].
- 2 H+ [periplasm] + Orotate C5H3N2O4 [periplasm] => 2 H+ [cytosol] + Orotate C5H3N2O4 [cytosol]. Orotate transport via proton symport (2 H) (periplasm), encoded by dctA [b3528].
- ATP C10H12N5O13P3 [cytosol] + H2O [cytosol] + 1,2-didodecanoyl-sn-glycerol 3-phosphate [cytosol] => ADP C10H12N5O10P2 [cytosol] + H+ [cytosol] + Phosphate [cytosol] + 1,2-didodecanoyl-sn-glycerol 3-phosphate [periplasm]. Phosphatidate transport via ABC system (n-C12:0, periplasm), encoded by msbA [b0914].
- ATP C10H12N5O13P3 [cytosol] + H2O [cytosol] + 1,2-ditetradecanoyl-sn-glycerol 3-phosphate [cytosol] => ADP C10H12N5O10P2 [cytosol] + H+ [cytosol] + Phosphate [cytosol] + 1,2-ditetradecanoyl-sn-glycerol 3-phosphate [periplasm]. Phosphatidate transport via ABC system (n-C14:0, periplasm), encoded by msbA [b0914].
- ATP C10H12N5O13P3 [cytosol] + H2O [cytosol] + 1,2-ditetradec-7-enoyl-sn-glycerol 3-phosphate [cytosol] => ADP C10H12N5O10P2 [cytosol] + H+ [cytosol] + Phosphate [cytosol] + 1,2-ditetradec-7-enoyl-sn-glycerol 3-phosphate [periplasm]. Phosphatidate transport via ABC system (n-C14:1, periplasm), encoded by msbA [b0914].
- ATP C10H12N5O13P3 [cytosol] + H2O [cytosol] + 1,2-dihexadecanoyl-sn-glycerol 3-phosphate [cytosol] => ADP C10H12N5O10P2 [cytosol] + H+ [cytosol] + Phosphate [cytosol] + 1,2-dihexadecanoyl-sn-glycerol 3-phosphate [periplasm]. Phosphatidate transport via ABC system (n-C16:0, periplasm), encoded by msbA [b0914].
- ATP C10H12N5O13P3 [cytosol] + H2O [cytosol] + 1,2-dihexadec-9-enoyl-sn-glycerol 3-phosphate [cytosol] => ADP C10H12N5O10P2 [cytosol] + H+ [cytosol] + Phosphate [cytosol] + 1,2-dihexadec-9-enoyl-sn-glycerol 3-phosphate [periplasm]. Phosphatidate transport via ABC system (n-C16:1, periplasm), encoded by msbA [b0914].
- ATP C10H12N5O13P3 [cytosol] + H2O [cytosol] + 1,2-dioctadecanoyl-sn-glycerol 3-phosphate [cytosol] => ADP C10H12N5O10P2 [cytosol] + H+ [cytosol] + Phosphate [cytosol] + 1,2-dioctadecanoyl-sn-glycerol 3-phosphate [periplasm]. Phosphatidate transport via ABC system (n-C18:0, periplasm), encoded by msbA [b0914].
- ATP C10H12N5O13P3 [cytosol] + H2O [cytosol] + 1,2-dioctadec-11-enoyl-sn-glycerol 3-phosphate [cytosol] => ADP C10H12N5O10P2 [cytosol] + H+ [cytosol] + Phosphate [cytosol] + 1,2-dioctadec-11-enoyl-sn-glycerol 3-phosphate [periplasm]. Phosphatidate transport via ABC system (n-C18:1, periplasm), encoded by msbA [b0914].
- ATP C10H12N5O13P3 [cytosol] + H2O [cytosol] + Phosphatidylethanolamine (didodecanoyl, n-C12:0) [cytosol] => ADP C10H12N5O10P2 [cytosol] + H+ [cytosol] + Phosphate [cytosol] + Phosphatidylethanolamine (didodecanoyl, n-C12:0) [periplasm]. Phosphatidylethanolamine transport via ABC system (n-C12:0, periplasm), encoded by msbA [b0914].
- ATP C10H12N5O13P3 [cytosol] + H2O [cytosol] + Phosphatidylethanolamine (ditetradecanoyl, n-C14:0) [cytosol] => ADP C10H12N5O10P2 [cytosol] + H+ [cytosol] + Phosphate [cytosol] + Phosphatidylethanolamine (ditetradecanoyl, n-C14:0) [periplasm]. Phosphatidylethanolamine transport via ABC system (n-C14:0, periplasm), encoded by msbA [b0914].
- ATP C10H12N5O13P3 [cytosol] + H2O [cytosol] + Phosphatidylethanolamine (ditetradec-7-enoyl, n-C14:1) [cytosol] => ADP C10H12N5O10P2 [cytosol] + H+ [cytosol] + Phosphate [cytosol] + Phosphatidylethanolamine (ditetradec-7-enoyl, n-C14:1) [periplasm]. Phosphatidylethanolamine transport via ABC system (n-C14:1, periplasm), encoded by msbA [b0914].
- ATP C10H12N5O13P3 [cytosol] + H2O [cytosol] + Phosphatidylglycerol (didodecanoyl, n-C12:0) [cytosol] => ADP C10H12N5O10P2 [cytosol] + H+ [cytosol] + Phosphate [cytosol] + Phosphatidylglycerol (didodecanoyl, n-C12:0) [periplasm]. Phosphatidylglycerol transport via ABC system (n-C12:0, periplasm), encoded by msbA [b0914].
- ATP C10H12N5O13P3 [cytosol] + H2O [cytosol] + Phosphatidylglycerol (ditetradecanoyl, n-C14:0) [cytosol] => ADP C10H12N5O10P2 [cytosol] + H+ [cytosol] + Phosphate [cytosol] + Phosphatidylglycerol (ditetradecanoyl, n-C14:0) [periplasm]. Phosphatidylglycerol transport via ABC system (n-C14:0, periplasm), encoded by msbA [b0914].
- ATP C10H12N5O13P3 [cytosol] + H2O [cytosol] + Phosphatidylglycerol (ditetradec-7-enoyl, n-C14:1) [cytosol] => ADP C10H12N5O10P2 [cytosol] + H+ [cytosol] + Phosphate [cytosol] + Phosphatidylglycerol (ditetradec-7-enoyl, n-C14:1) [periplasm]. Phosphatidylglycerol transport via ABC system (n-C14:1, periplasm), encoded by msbA [b0914].
- ATP C10H12N5O13P3 [cytosol] + H2O [cytosol] + Phosphatidylglycerol (dihexadecanoyl, n-C16:0) [cytosol] => ADP C10H12N5O10P2 [cytosol] + H+ [cytosol] + Phosphate [cytosol] + Phosphatidylglycerol (dihexadecanoyl, n-C16:0) [periplasm]. Phosphatidylglycerol transport via ABC system (n-C16:0, periplasm), encoded by msbA [b0914].
- ATP C10H12N5O13P3 [cytosol] + H2O [cytosol] + Phosphatidylglycerol (dihexadec-9-enoyl, n-C16:1) [cytosol] => ADP C10H12N5O10P2 [cytosol] + H+ [cytosol] + Phosphate [cytosol] + Phosphatidylglycerol (dihexadec-9-enoyl, n-C16:1) [periplasm]. Phosphatidylglycerol transport via ABC system (n-C16:1, periplasm), encoded by msbA [b0914].
- ATP C10H12N5O13P3 [cytosol] + H2O [cytosol] + Phosphatidylethanolamine (dihexadecanoyl, n-C16:0) [cytosol] => ADP C10H12N5O10P2 [cytosol] + H+ [cytosol] + Phosphate [cytosol] + Phosphatidylethanolamine (dihexadecanoyl, n-C16:0) [periplasm]. Phosphatidylethanolamine transport via ABC system (n-C16:0, periplasm), encoded by msbA [b0914].
- ATP C10H12N5O13P3 [cytosol] + H2O [cytosol] + Phosphatidylethanolamine (dihexadec-9enoyl, n-C16:1) [cytosol] => ADP C10H12N5O10P2 [cytosol] + H+ [cytosol] + Phosphate [cytosol] + Phosphatidylethanolamine (dihexadec-9enoyl, n-C16:1) [periplasm]. Phosphatidylethanolamine transport via ABC system (n-C16:1, periplasm), encoded by msbA [b0914].
- ATP C10H12N5O13P3 [cytosol] + H2O [cytosol] + Phosphatidylglycerol (dioctadecanoyl, n-C18:0) [cytosol] => ADP C10H12N5O10P2 [cytosol] + H+ [cytosol] + Phosphate [cytosol] + Phosphatidylglycerol (dioctadecanoyl, n-C18:0) [periplasm]. Phosphatidylglycerol transport via ABC system (n-C18:0, periplasm), encoded by msbA [b0914].
- ATP C10H12N5O13P3 [cytosol] + H2O [cytosol] + Phosphatidylglycerol (dioctadec-11-enoyl, n-C18:1) [cytosol] => ADP C10H12N5O10P2 [cytosol] + H+ [cytosol] + Phosphate [cytosol] + Phosphatidylglycerol (dioctadec-11-enoyl, n-C18:1) [periplasm]. Phosphatidylglycerol transport via ABC system (n-C18:1, periplasm), encoded by msbA [b0914].
- ATP C10H12N5O13P3 [cytosol] + H2O [cytosol] + Phosphatidylethanolamine (dioctadecanoyl, n-C18:0) [cytosol] => ADP C10H12N5O10P2 [cytosol] + H+ [cytosol] + Phosphate [cytosol] + Phosphatidylethanolamine (dioctadecanoyl, n-C18:0) [periplasm]. Phosphatidylethanolamine transport via ABC system (n-C18:0, periplasm), encoded by msbA [b0914].
- ATP C10H12N5O13P3 [cytosol] + H2O [cytosol] + Phosphatidylethanolamine (dioctadec-11-enoyl, n-C18:1) [cytosol] => ADP C10H12N5O10P2 [cytosol] + H+ [cytosol] + Phosphate [cytosol] + Phosphatidylethanolamine (dioctadec-11-enoyl, n-C18:1) [periplasm]. Phosphatidylethanolamine transport via ABC system (n-C18:1, periplasm), encoded by msbA [b0914].
- ATP C10H12N5O13P3 [cytosol] + H2O [cytosol] + Phosphatidylglycerophosphate (didodecanoyl, n-C12:0) [cytosol] => ADP C10H12N5O10P2 [cytosol] + H+ [cytosol] + Phosphate [cytosol] + Phosphatidylglycerophosphate (didodecanoyl, n-C12:0) [periplasm]. Phosphatidylglycerophosphate transport via ABC system (n-C12:0, periplasm), encoded by msbA [b0914].
- ATP C10H12N5O13P3 [cytosol] + H2O [cytosol] + Phosphatidylglycerophosphate (ditetradecanoyl, n-C14:0) [cytosol] => ADP C10H12N5O10P2 [cytosol] + H+ [cytosol] + Phosphate [cytosol] + Phosphatidylglycerophosphate (ditetradecanoyl, n-C14:0) [periplasm]. Phosphatidylglycerophosphate transport via ABC system (n-C14:0, periplasm), encoded by msbA [b0914].
- ATP C10H12N5O13P3 [cytosol] + H2O [cytosol] + Phosphatidylglycerophosphate (ditetradec-7-enoyl, n-C14:1) [cytosol] => ADP C10H12N5O10P2 [cytosol] + H+ [cytosol] + Phosphate [cytosol] + Phosphatidylglycerophosphate (ditetradec-7-enoyl, n-C14:1) [periplasm]. Phosphatidylglycerophosphate transport via ABC system (n-C14:1, periplasm), encoded by msbA [b0914].
- ATP C10H12N5O13P3 [cytosol] + H2O [cytosol] + Phosphatidylglycerophosphate (dihexadecanoyl, n-C16:0) [cytosol] => ADP C10H12N5O10P2 [cytosol] + H+ [cytosol] + Phosphate [cytosol] + Phosphatidylglycerophosphate (dihexadecanoyl, n-C16:0) [periplasm]. Phosphatidylglycerophosphate transport via ABC system (n-C16:0, periplasm), encoded by msbA [b0914].
- ATP C10H12N5O13P3 [cytosol] + H2O [cytosol] + Phosphatidylglycerophosphate (dihexadec-9-enoyl, n-C16:1) [cytosol] => ADP C10H12N5O10P2 [cytosol] + H+ [cytosol] + Phosphate [cytosol] + Phosphatidylglycerophosphate (dihexadec-9-enoyl, n-C16:1) [periplasm]. Phosphatidylglycerophosphate transport via ABC system (n-C16:1, periplasm), encoded by msbA [b0914].
- ATP C10H12N5O13P3 [cytosol] + H2O [cytosol] + Phosphatidylglycerophosphate (dioctadecanoyl, n-C18:0) [cytosol] => ADP C10H12N5O10P2 [cytosol] + H+ [cytosol] + Phosphate [cytosol] + Phosphatidylglycerophosphate (dioctadecanoyl, n-C18:0) [periplasm]. Phosphatidylglycerophosphate transport via ABC system (n-C18:0, periplasm), encoded by msbA [b0914].
- ATP C10H12N5O13P3 [cytosol] + H2O [cytosol] + Phosphatidylglycerophosphate (dioctadec-11-enoyl, n-C18:1) [cytosol] => ADP C10H12N5O10P2 [cytosol] + H+ [cytosol] + Phosphate [cytosol] + Phosphatidylglycerophosphate (dioctadec-11-enoyl, n-C18:1) [periplasm]. Phosphatidylglycerophosphate transport via ABC system (n-C18:1, periplasm), encoded by msbA [b0914].
- H+ [periplasm] + L-Lysine [periplasm] => L-Lysine [cytosol] + H+ [cytosol]. L-lysine transport in via proton symport (periplasm), encoded by lysP [b2156].
- H+ [periplasm] + L-Phenylalanine [periplasm] <=> H+ [cytosol] + L-Phenylalanine [cytosol]. L-phenylalanine reversible transport via proton symport (periplasm), encoded by aroP [b0112] or pheP [b0576] or yddG [b1473].
- Sodium [periplasm] + Propionate (n-C3:0) [periplasm] => Sodium [cytosol] + Propionate (n-C3:0) [cytosol]. Na+/Propionate symporter (periplasm), encoded by putP [b1015].
- ATP C10H12N5O13P3 [cytosol] + H2O [cytosol] + L-Prolinylglycine [periplasm] => ADP C10H12N5O10P2 [cytosol] + H+ [cytosol] + Phosphate [cytosol] + L-Prolinylglycine [cytosol]. L-Prolinylglycine (Pro-Gly) transport via ABC system (periplasm), encoded by dppF [b3540] and dppD [b3541] and dppC [b3542] and dppB [b3543] and dppA [b3544].
- Sodium [periplasm] + L-Proline [periplasm] => Sodium [cytosol] + L-Proline [cytosol]. Na+/Proline-L symporter (periplasm), encoded by putP [b1015].
- H+ [periplasm] + L-Serine [periplasm] <=> H+ [cytosol] + L-Serine [cytosol]. L-serine reversible transport via proton symport (periplasm), encoded by sdaC [b2796] or tdcC [b3116].
- Sodium [periplasm] + L-Serine [periplasm] => Sodium [cytosol] + L-Serine [cytosol]. L-serine via sodium symport (periplasm), encoded by sstT [b3089].
- Sodium [periplasm] + L-Threonine [periplasm] => Sodium [cytosol] + L-Threonine [cytosol]. L-threonine  via sodium symport (periplasm), encoded by sstT [b3089].
- H+ [periplasm] + Thymidine C10H14N2O5 [periplasm] => H+ [cytosol] + Thymidine C10H14N2O5 [cytosol]. Thymidine transport in via proton symport (periplasm), encoded by nupC [b2393] or nupG [b2964].
- H+ [periplasm] + L-Tryptophan [periplasm] <=> H+ [cytosol] + L-Tryptophan [cytosol]. L-tryptophan reversible transport via proton symport (periplasm), encoded by aroP [b0112] or yddG [b1473] or mtr [b3161] or tnaB [b3709].
- H+ [periplasm] + L-Tyrosine [periplasm] <=> H+ [cytosol] + L-Tyrosine [cytosol]. L-tyrosine reversible transport via proton symport (periplasm), encoded by aroP [b0112] or pheP [b0576] or yddG [b1473] or tyrP [b1907].
- H+ [periplasm] + Uridine [periplasm] => H+ [cytosol] + Uridine [cytosol]. Uridine transport in via proton symport (periplasm), encoded by nupC [b2393] or nupG [b2964].
- Urea CH4N2O [periplasm] <=> Urea CH4N2O [cytosol]. Urea transport via facilitate diffusion (periplasm), encoded by glpF [b3927].
- 2 H+ [periplasm] + Succinate [periplasm] => 2 H+ [cytosol] + Succinate [cytosol]. Succinate transport via proton symport (2 H) (periplasm), encoded by dctA [b3528].
- Succinate [cytosol] + H+ [periplasm] => H+ [cytosol] + Succinate [periplasm]. Succinate transport out via proton antiport (periplasm), no gene assigned.